One subsystem of 213.62 (emmamglass/PATHGENN), a genome-scale metabolic model of Helicobacter cinaedi: 6 reactions and 9 genes.
The model file names no subsystems; reactions are grouped by the subsystem or pathway that their identifiers have in BiGG, VMH, KEGG or MetaCyc, so a group may be only a fragment of its pathway.
Gene identifiers with a prefix, such as hcb:HCBAA847_0331, appear to be sequence matches in KEGG and can belong to other species.

1. 1-Deoxy-D-Xylulose-5-Phosphate Synthase, EC 2.2.1.7
   Pyruvate + H+ + Glyceraldehyde3-phosphate -> CO2 + 1-deoxy-D-xylulose5-phosphate  (cytosol)
   Genes: hcb:HCBAA847_0331

2. ATP:4-amino-2-methyl-5-phosphomethylpyrimidine phosphotransferase, EC 2.7.4.7
   4-Amino-5-phosphomethyl-2-methylpyrimidine + ATP -> ADP + 4-Amino-2-methyl-5-diphosphomethylpyrimidine  (cytosol)

3. Tmp-Ppase, EC 2.5.1.3
   4-Methyl-5--2-phosphoethyl-thiazole + 4-Amino-2-methyl-5-diphosphomethylpyrimidine + H+ <-> PPi + Thiamine phosphate  (cytosol)
   Genes: hcb:HCBAA847_1050 or chon:NIES4102_19920 or pbk:Back11_63430 or hcp:HCN_0464

4. ATP:thiamin-phosphate phosphotransferase, EC 2.7.4.16
   Thiamine phosphate + ATP -> TPP + ADP  (cytosol)
   Genes: hcp:HCN_0937 or asx:CDL62_16875

5. Thiamin Diphosphate Phosphohydrolase, EC 3.6.1.15
   H2O + TPP <-> Phosphate + H+ + Thiamine phosphate  (cytosol)
   Genes: psuu:Psuf_007680

6. Rxnqt-4191.D, EC 3.1.3.-, 3.1.3.100, 3.1.3.2
   H2O + Thiamine phosphate -> Thiamin + Phosphate + H+  (cytosol)
   Genes: llm:llmg_1854 or psuu:Psuf_007680

Genes: hcb:HCBAA847_0331, hcp:HCN_0937, asx:CDL62_16875, llm:llmg_1854, psuu:Psuf_007680, hcb:HCBAA847_1050, chon:NIES4102_19920, pbk:Back11_63430, hcp:HCN_0464

Subsystem: Thiamine metabolism